Path2Models BMID000000142237: Lysine biosynthesis
Organism: Tetrapisispora phaffii (strain ATCC 24235 / CBS 4417 / NBRC 1672 / NRRL Y-8282 / UCD 70-5)
13 reactions and 11 genes.
The model assigns no subsystems; reactions are grouped by the KEGG pathway of their KEGG reaction, so a group may be only a fragment of its pathway. Arrows are two-way because the pipeline did not curate directions.

1. ATP:L-aspartate 4-phosphotransferase, EC 2.7.2.4
   ATP + L-aspartate(1-) ⇌ 4-phosphonato-L-aspartic acid(2-) + ADP  (intracellular)
   Genes: HOM3 [TPHA_0C01200]

2. L-Aspartate-4-semialdehyde:NADP+ oxidoreductase (phosphorylating), EC 1.2.1.11
   H(+) + 4-phosphonato-L-aspartic acid(2-) + NADPH ⇌ L-aspartate 4-semialdehyde + NADP(+) + phosphate  (intracellular)
   Genes: HOM2 [TPHA_0A01480]

3. L-Homoserine:NAD+ oxidoreductase, EC 1.1.1.3
   H(+) + NADH(2-) + L-aspartate 4-semialdehyde ⇌ L-homoserine zwitterion + NAD(+)  (intracellular)
   Genes: HOM6 [TPHA_0L00170]

4. L-homoserine:NADP+ oxidoreductase, EC 1.1.1.3
   H(+) + L-aspartate 4-semialdehyde + NADPH ⇌ L-homoserine zwitterion + NADP(+)  (intracellular)
   Genes: HOM6 [TPHA_0L00170]

5. N6-(L-1,3-Dicarboxypropyl)-L-lysine:NADP+ oxidoreductase, EC 1.5.1.10, 1.5.1.9
   H2O + L-saccharopine + NADP(+) ⇌ H(+) + allysine zwitterion + NADPH + L-glutamate  (intracellular)
   Genes: LYS9 [TPHA_0M02120]

6. L-2-Aminoadipate-6-semialdehyde:NAD(P)+ 6-oxidoreductase, EC 1.2.1.31
   H(+) + alpha-Aminoadipoyl-S-acyl enzyme + NADPH ⇌ allysine zwitterion + NADP(+) + Holo-Lys2  (intracellular)
   Genes: LYS2 [TPHA_0A03520]

7. L-2-Aminoadipate-6-semialdehyde:NAD(P)+ 6-oxidoreductase, EC 1.2.1.31
   L-Aminoadipate_adenylate + Holo-Lys2 ⇌ H(+) + AMP + alpha-Aminoadipoyl-S-acyl enzyme  (intracellular)
   Genes: LYS2 [TPHA_0A03520]

8. L-2-aminoadipate:2-oxoglutarate aminotransferase, EC 2.6.1.39
   2-oxoglutarate + L-2-aminoadipate ⇌ 2-oxoadipate(2-) + L-glutamate  (intracellular)
   Genes: ARO8 [TPHA_0D03370]

9. N6-(L-1,3-Dicarboxypropyl)-L-lysine:NAD+ oxidoreductase (L-lysine-forming), EC 1.5.1.7
   H2O + L-saccharopine + NAD(+) ⇌ H(+) + NADH(2-) + 2-oxoglutarate + L-lysinium(1+)  (intracellular)
   Genes: LYS1 [TPHA_0N01860]

10. acetyl-CoA:2-oxoglutarate C-acetyltransferase (thioester-hydrolysing, carboxymethyl forming), EC 2.3.3.14, 4.1.3.21
   H2O + 2-oxoglutarate + acetyl-CoA(4-) ⇌ H(+) + (2R)-homocitrate + CoA  (intracellular)
   Genes: LYS21 [TPHA_0P00840]

11. 2-Hydroxybutane-1,2,4-tricarboxylate hydro-lyase, EC 4.2.1.114, 4.2.1.36, 4.2.1.79
   H2O + but-1-ene-1,2,4-tricarboxylate ⇌ (2R)-homocitrate  (intracellular)
   Genes: ACO2 [TPHA_0D04460] or ACO1 [TPHA_0K01970]

12. L-2-aminoadipate-6-semialdehyde:NAD(P)+ 6-oxidoreductase, EC 1.2.1.31
   H(+) + L-2-aminoadipate + ATP ⇌ diphosphate(3-) + L-Aminoadipate_adenylate  (intracellular)
   Genes: LYS2 [TPHA_0A03520]

13. Homoisocitrate hydro-lyase, EC 4.2.1.114, 4.2.1.36
   H2O + but-1-ene-1,2,4-tricarboxylate ⇌ (1R,2S)-homoisocitrate  (intracellular)
   Genes: LYS4 [TPHA_0L01150]